Glycolysis / Gluconeogenesis in Corynebacterium glutamicum ATCC 13032
Subsystem of iCW773_fewerdemands_psilocybin - Copy (27410/group-assignment-2021-Group-13-Psilocybin-production-in-Corynebacterium-glutamicum), a genome-scale metabolic model of Corynebacterium glutamicum ATCC 13032. It holds 18 reactions and 25 genes.
The model file names no subsystems; reactions are grouped by the subsystem or pathway that their identifiers have in BiGG, VMH, KEGG or MetaCyc, so a group may be only a fragment of its pathway.

- ATP + D_Glucose => ADP + D_Glucose 6-phosphate + H+ in the cytosol. hexokinase (D_glucose:ATP) (EC 2.7.1.1, 2.7.1.2), encoded by cg2399.
- D_Glucose 6-phosphate => D_Fructose 6-phosphate in the cytosol. glucose-6-phosphate isomerase (EC 5.3.1.9), encoded by cg0973.
- ATP + D_Fructose 6-phosphate => ADP + D_Fructose 1,6_Bisphosphate + H+ in the cytosol. phosphofructokinase (EC 2.7.1.11), encoded by cg1409.
- D_Fructose 1,6_Bisphosphate => Dihydroxyacetone phosphate + Glyceraldehyde 3-phosphate in the cytosol. fructose_Bisphosphate aldolase (EC 4.1.2.13), encoded by cg3068.
- Dihydroxyacetone phosphate => Glyceraldehyde 3-phosphate in the cytosol. triose-phosphate isomerase (EC 5.3.1.1), encoded by cg1789.
- Glyceraldehyde 3-phosphate + NAD+ + Phosphate => 3-Phospho_D_glyceroyl phosphate + H+ + NADH in the cytosol. glyceraldehyde-3-phosphate dehydrogenase (EC 1.2.1.12, 1.2.1.59), encoded by cg1069 or cg1791.
- 3-Phospho_D_glyceroyl phosphate + ADP => 3-Phospho D glycerate + ATP in the cytosol. phosphoglycerate kinase (EC 2.7.2.3), encoded by cg1790.
- 3-Phospho D glycerate => D_Glycerate 2-phosphate in the cytosol. phosphoglycerate mutase (EC 5.4.2.1, 5.4.2.11, 5.4.2.12), encoded by cg1204 or cg2455 or cg2581 or cg3506 or cg0482.
- D_Glycerate 2-phosphate => H2O + Phosphoenolpyruvate in the cytosol. enolase (EC 4.2.1.11), encoded by cg1111.
- ADP + H+ + Phosphoenolpyruvate => ATP + Pyruvate in the cytosol. pyruvate kinase (EC 2.7.1.40), encoded by cg2291 or cg3218.
- CoA + NAD+ + Pyruvate => AcetyL_CoA + CO2 + NADH in the cytosol. pyruvate dehydrogenase (EC 1.2.1, 1.2.1.51, 1.2.4.1), encoded by cg2466.
- ATP + H2O + Pyruvate => AMP + 2 H+ + Phosphoenolpyruvate + Phosphate in the cytosol. phosphoenolpyruvate synthase (EC 2.7.9.2), encoded by cg0642 and cg0645.
- D_Fructose 1,6_Bisphosphate + H2O => D_Fructose 6-phosphate + Phosphate in the cytosol. fructose_Bisphosphatase (EC 3.1.3.11), encoded by cg1157.
- Glycogen => branching glycogen in the cytosol. 1,4-alpha-glucan branching enzyme (glycogen -> bglycogen) (EC 2.4.1.18), encoded by cg1381.
- branching glycogen + Phosphate => D_Glucose 1-phosphate in the cytosol. glycogen phosphorylase (EC 2.4.1.1), encoded by cg1479 or cg2289.
- ATP + D_Glucose 1-phosphate + H+ => ADPglucose + Diphosphate in the cytosol. glucose-1-phosphate adenylyltransferase (EC 2.7.7.27), encoded by cg1269.
- ADPglucose => ADP + Glycogen + H+ in the cytosol. glycogen synthase (ADPGlc) (EC 2.4.1.21), encoded by cg1268.
- Glycogen + Phosphate => D_Glucose 1-phosphate in the cytosol. glycogen phosphorylase, encoded by cg1479 or cg2289.

Genes: cg1111, cg3068, cg1157, cg1069, cg1791, cg1381, cg1479, cg2289, cg1268, cg1269, cg2399, cg2466, cg1409, cg0973, cg1790, cg1204, cg2455, cg2581, cg3506, cg0482, cg0642, cg0645, cg2291, cg3218, cg1789